Pyruvate metabolism in Enterococcus faecalis D6
Subsystem of AGORA2 Enterococcus faecalis D6, a genome-scale metabolic model of Enterococcus faecalis D6, version 2.01. It holds 23 reactions and 44 genes.

1. aldehyde dehydrogenase (aminoacetaldehyde, nad[c]) (AACGLYDH), EC 1.2.1.3
   Aminoacetaldehyde + H2O + NAD+ ⇌ Glycine + 2 H+ + NADH  (cytosol)
   Genes: WP_002357511.1 or WP_002361555.1

2. acetate kinase (ACKr), EC 2.7.2.1
   Acetate + ATP ⇌ Acetyl phosphate + ADP  (cytosol)
   Genes: WP_002357064.1 or EFLG_RS12540

3. phosphotransacetylase (PTAr), EC 2.3.1.8
   Acetyl-CoA + phosphate ⇌ Acetyl phosphate + CoA  (cytosol)
   Genes: WP_002355836.1 or EFLG_RS07975

4. (R)-Acetoin racemase (ACTNR)
   (R)-Acetoin ⇌ (S)-Acetoin  (cytosol)
   Genes: EFLG_RS17740 or EFLG_RS10515 or WP_002354925.1

5. alcohol dehydrogenase (glycerol) (ALCD19), EC 1.1.1.1
   D-Glyceraldehyde + H+ + NADH ⇌ Glycerol + NAD+  (cytosol)
   Genes: EFLG_RS07715 or EFLG_RS09965 or WP_002378820.1 or WP_002378260.1

6. alcohol dehydrogenase (butanol) (ALCD4), EC 1.1.1.-
   butanol + NAD+ ⇌ Butanal + H+ + NADH  (cytosol)
   Genes: unknown gene and EFLG_RS16435

7. Dihydroxyacetone phosphotransferase (DHAPT), EC 2.7.1.121
   glycerone + Phosphoenolpyruvate → Dihydroxyacetone phosphate + Pyruvate  (cytosol)
   Genes: EFLG_RS10960 or EFLG_RS10960 or EFLG_RS10950 or EFLG_RS10955

8. Methylglyoxal Synthase (MGSA), EC 4.2.3.3
   Dihydroxyacetone phosphate → methylglyoxal + phosphate  (cytosol)
   Genes: WP_002355823.1 or EFLG_RS07910

9. Lactoylglutathione Lyase (LGTHL), EC 4.4.1.5
   Reduced glutathione + methylglyoxal → (R)-S-lactoylglutathionate(1-)  (cytosol)
   Genes: EFLG_RS09045 or WP_002358003.1

10. Hydroxyacylglutathione Hydrolase (GLYOX), EC 3.1.2.6
   H2O + (R)-S-lactoylglutathionate(1-) → Reduced glutathione + H+ + D-lactate  (cytosol)
   Genes: EFLG_RS13900

11. 2-Hydroxyethylenedicarboxylate carboxy-lyase (pyruvate-forming) (2HEDCCL)
   CO2 + Pyruvate ⇌ enol-Oxaloacetate + H+  (cytosol)
   Genes: WP_002355939.1

12. 2-aceto-2-hydroxybutanoate synthase (ACHBS), EC 2.2.1.6
   2-Oxobutanoate + H+ + Pyruvate → (S)-2-Aceto-2-hydroxybutanoate + CO2  (cytosol)
   Genes: WP_002378214.1

13. pyruvate formate lyase (PFL), EC 2.3.1.54
   CoA + Pyruvate → Acetyl-CoA + Formate  (cytosol)
   Genes: EFLG_RS10065 or EFLG_RS10070

14. acetaldehyde dehydrogenase (acetylating) (ACALD), EC 1.2.1.10
   Acetaldehyde + CoA + NAD+ ⇌ Acetyl-CoA + H+ + NADH  (cytosol)
   Genes: EFLG_RS07715 or EFLG_RS10010

15. Acetyl-CoA:carbon-dioxide ligase (ADP-forming) (ACCOACL), EC 6.4.1.2
   Acetyl-CoA + Carboxybiotin-carboxyl-carrier protein → Holocarboxylase (biotin covalent bound to Lys residue of apoC) + Malonyl-CoA  (cytosol)
   Genes: EFLG_RS15515 and EFLG_RS15520

16. Pyruvate-flavodoxin oxidoreductase (EC 1.2.7.-) (POR4), EC 1.2.7.1
   Acetyl-CoA + CO2 + Reduced ferredoxin ⇌ CoA + Oxidized ferredoxin + H+ + Pyruvate  (cytosol)
   Genes: EFLG_RS13080 or EFLG_RS14325

17. Lactaldehyde Dehydrogenase (LCADi), EC 1.2.1.22
   H2O + (S)-lactaldehyde + NAD+ → 2 H+ + L-lactate + NADH  (cytosol)
   Genes: EFLG_RS16715

18. S lactate acetaldehyde lyase formate forming (LACL)
   L-lactate → Acetaldehyde + Formate  (cytosol)
   Genes: EFLG_RS16360

19. L-Lactate dehydrogenase, irreversible (L_LACD)
   2 Ferricytochrome c + L-lactate → 2 Ferrocytochrome C + 2 H+ + Pyruvate  (cytosol)
   Genes: WP_002358635.1 or EFLG_RS16720 or EFLG_RS06525 or WP_002356251.1

20. L-Lactate dehydrogenase (ubiquinone) (L_LACD2), EC 1.1.2.3
   L-lactate + Ubiquinone-8 → Pyruvate + Ubiquinol-8  (cytosol)
   Genes: WP_002358635.1 or EFLG_RS06525 or EFLG_RS16720 or WP_002356251.1

21. L-Lactate dehydrogenase (menaquinone) (L_LACD3), EC 1.1.2.3
   L-lactate + Menaquinone 8 → Menaquinol 8 + Pyruvate  (cytosol)
   Genes: WP_002356251.1 or EFLG_RS06525 or WP_002358635.1 or EFLG_RS16720

22. Malic Enzyme (NADP) (ME2), EC 1.1.1.40
   L-malate + NADP+ → CO2 + NADPH + Pyruvate  (cytosol)
   Genes: EFLG_RS09370

23. Pyrophosphate:acetate phosphotransferase (PPIACPT)
   Acetate + Diphosphate → Acetyl phosphate + phosphate  (cytosol)
   Genes: WP_002362589.1 or WP_002378035.1 or EFLG_RS14405 or EFLG_RS07005 or EFLG_RS16275 or EFLG_RS05290

Genes: WP_002355939.1, WP_002357511.1, WP_002361555.1, EFLG_RS07715, EFLG_RS10010, EFLG_RS15515, EFLG_RS15520, WP_002378214.1, WP_002357064.1, EFLG_RS12540, EFLG_RS17740, EFLG_RS10515, WP_002354925.1, EFLG_RS09965, WP_002378820.1, WP_002378260.1, EFLG_RS16435, EFLG_RS10960, EFLG_RS10950, EFLG_RS10955, EFLG_RS13900, EFLG_RS16360, EFLG_RS16715, EFLG_RS09045, WP_002358003.1, WP_002358635.1, EFLG_RS16720, EFLG_RS06525, WP_002356251.1, EFLG_RS09370, WP_002355823.1, EFLG_RS07910, EFLG_RS10065, EFLG_RS10070, EFLG_RS13080, EFLG_RS14325, WP_002362589.1, WP_002378035.1, EFLG_RS14405, EFLG_RS07005, EFLG_RS16275, EFLG_RS05290, WP_002355836.1, EFLG_RS07975